# Tyrosine metabolism - Bacillus sp. KH172YL63
KEGG pathway back00350
Organism: Bacillus sp. KH172YL63 (Prokaryotes > Bacteria > Bacilli > Bacillus)
Projected from a reference pathway through KEGG orthologs, so not all of it need apply to this organism.
Only part of this genome's gene assignments is listed here.
Class: Metabolism > Amino acid metabolism

Reactions:
* L-Tyrosine <=> 3-(4-Hydroxyphenyl)pyruvate. L-Tyrosine + 2-Oxoglutarate <=> 3-(4-Hydroxyphenyl)pyruvate + L-Glutamate (R00734, EC 2.6.1.9). Catalysed by histidinol-phosphate aminotransferase: hisC1 (KH172YL63_04600), hisC (KH172YL63_26610).
* L-Tyrosine <=> 3-(4-Hydroxyphenyl)pyruvate. L-Tyrosine + H2O + NAD+ <=> 3-(4-Hydroxyphenyl)pyruvate + Ammonia + NADH + H+ (R09830, EC 1.4.1.20). Catalysed by phenylalanine dehydrogenase: yqiT_1 (KH172YL63_04530).
